Pathway: Microbial metabolism in diverse environments - Nocardia gipuzkoensis (part 2 of 3)
KEGG pathway ngp01120
Organism: Nocardia gipuzkoensis (Prokaryotes > Bacteria > Actinomycetota > Nocardia)
Genes are placed on KEGG's reference pathway by orthology. The organism may not use every step.
Only part of this genome's gene assignments is listed here.

Further reactions
  3-Methylbenzyl alcohol <=> 3-Methylbenzaldehyde. 3-Methylbenzyl alcohol + NAD+ <=> 3-Methylbenzaldehyde + NADH + H+ (R05347, EC 1.1.1.90). Catalysed by aryl-alcohol dehydrogenase: LTT66_28955.
  2-(1,2-Epoxy-1,2-dihydrophenyl)acetyl-CoA <=> 2-Oxepin-2(3H)-ylideneacetyl-CoA (R09837, EC 5.3.3.18). Catalysed by 2-(1,2-epoxy-1,2-dihydrophenyl)acetyl-CoA isomerase: LTT66_22960.
  3-Oxo-5,6-dehydrosuberyl-CoA <=> 5-Carboxy-2-pentenoyl-CoA. 3-Oxo-5,6-dehydrosuberyl-CoA + CoA <=> 5-Carboxy-2-pentenoyl-CoA + Acetyl-CoA (R09839, EC 2.3.1.223). Catalysed by 2-(1,2-epoxy-1,2-dihydrophenyl)acetyl-CoA isomerase: LTT66_22960.
  5-Carboxy-2-pentenoyl-CoA <=> (3S)-3-Hydroxyadipyl-CoA. 5-Carboxy-2-pentenoyl-CoA + H2O <=> (3S)-3-Hydroxyadipyl-CoA (R06942, EC 4.2.1.17). Catalysed by enoyl-CoA hydratase: LTT66_06245, LTT66_22290, LTT66_24795, LTT66_29360; 3-hydroxyacyl-CoA dehydrogenase / enoyl-CoA hydratase / 3-hydroxybutyryl-CoA epimerase: LTT66_14130.
  (3S)-3-Hydroxyadipyl-CoA <=> 3-Oxoadipyl-CoA. (3S)-3-Hydroxyadipyl-CoA + NAD+ <=> 3-Oxoadipyl-CoA + NADH + H+ (R06941, EC 1.1.1.157, 1.1.1.35). Catalysed by 3-hydroxybutyryl-CoA dehydrogenase: LTT66_09150, LTT66_15400; 3-hydroxyacyl-CoA dehydrogenase / enoyl-CoA hydratase / 3-hydroxybutyryl-CoA epimerase: LTT66_14130.
  3-Oxoadipyl-CoA <=> Succinyl-CoA. Succinyl-CoA + Acetyl-CoA <=> CoA + 3-Oxoadipyl-CoA (R00829, EC 2.3.1.16). Catalysed by acetyl-CoA acyltransferase: LTT66_15540, LTT66_15680, LTT66_02085, LTT66_06890, LTT66_11060, LTT66_19865, LTT66_21910, LTT66_34245.
  Acetate <=> Acetyl-CoA. ATP + Acetate + CoA <=> AMP + Diphosphate + Acetyl-CoA (R00235, EC 6.2.1.1). Catalysed by acetyl-CoA synthetase: acs (LTT66_02270), acs (LTT66_14505), LTT66_23265, acsA (LTT66_32255).
  10-Formyltetrahydrofolate <=> 5,10-Methenyltetrahydrofolate. 5,10-Methenyltetrahydrofolate + H2O <=> 10-Formyltetrahydrofolate + H+ (R01655, EC 3.5.4.9). Catalysed by methylenetetrahydrofolate dehydrogenase (NADP+) / methenyltetrahydrofolate cyclohydrolase: LTT66_26540.
  5,10-Methenyltetrahydrofolate <=> 5,10-Methylenetetrahydrofolate. 5,10-Methylenetetrahydrofolate + NADP+ <=> 5,10-Methenyltetrahydrofolate + NADPH (R01220, EC 1.5.1.5). Catalysed by methylenetetrahydrofolate dehydrogenase (NADP+) / methenyltetrahydrofolate cyclohydrolase: LTT66_26540.
  5,10-Methylenetetrahydrofolate <=> 5-Methyltetrahydrofolate. 5-Methyltetrahydrofolate + NAD+ <=> 5,10-Methylenetetrahydrofolate + NADH + H+ (R07168, EC 1.5.1.54). Catalysed by methylenetetrahydrofolate reductase (NADH): LTT66_02545.
  Maleic acid <=> Fumarate (R01087, EC 5.2.1.1). Catalysed by maleate isomerase: LTT66_23860.
  (2R)-O-Phospho-3-sulfolactate <=> (2R)-3-Sulfolactate. (2R)-O-Phospho-3-sulfolactate + H2O <=> (2R)-3-Sulfolactate + Orthophosphate (R05789, EC 3.1.3.71). Catalysed by 2-phosphosulfolactate phosphatase: LTT66_30040.
  (2R)-3-Sulfolactate <=> 3-Sulfopyruvate. (2R)-3-Sulfolactate + NAD+ <=> 3-Sulfopyruvate + NADH + H+ (R07136, EC 1.1.1.37). Catalysed by malate dehydrogenase: LTT66_25315.
  2,3-Dihydroxy-p-cumate <=> 2-Hydroxy-3-carboxy-6-oxo-7-methylocta-2,4-dienoate. 2,3-Dihydroxy-p-cumate + Oxygen <=> 2-Hydroxy-3-carboxy-6-oxo-7-methylocta-2,4-dienoate (R05248, EC 1.13.11.-). Catalysed by 2,3-dihydroxy-p-cumate/2,3-dihydroxybenzoate 3,4-dioxygenase: LTT66_32645.
  2-Hydroxycyclohexane-1-carbonyl-CoA <=> 2-Oxocyclohexane-1-carbonyl-CoA. 2-Hydroxycyclohexane-1-carbonyl-CoA + NAD+ <=> 2-Oxocyclohexane-1-carbonyl-CoA + NADH + H+ (R05582, EC 1.1.1.-). Catalysed by 2-hydroxycyclohexanecarboxyl-CoA dehydrogenase: fabG (LTT66_27830).
  3-Oxopropanoate <=> Acetyl-CoA. 3-Oxopropanoate + CoA + NAD+ <=> Acetyl-CoA + CO2 + NADH + H+ (R00705, EC 1.2.1.18, 1.2.1.27). Catalysed by malonate-semialdehyde dehydrogenase (acetylating) / methylmalonate-semialdehyde dehydrogenase: LTT66_06265, LTT66_23755.
  3-Oxopropanoate <=> Acetyl-CoA. 3-Oxopropanoate + CoA + NADP+ <=> Acetyl-CoA + CO2 + NADPH + H+ (R00706, EC 1.2.1.18). Catalysed by malonate-semialdehyde dehydrogenase (acetylating) / methylmalonate-semialdehyde dehydrogenase: LTT66_06265, LTT66_23755.
  D-Fructose 6-phosphate <=> D-Fructose 1,6-bisphosphate. ATP + D-Fructose 6-phosphate <=> ADP + D-Fructose 1,6-bisphosphate (R00756, EC 2.7.1.11). Catalysed by 6-phosphofructokinase 2: LTT66_32370; ATP-dependent phosphofructokinase / diphosphate-dependent phosphofructokinase: LTT66_22590.
  2-Oxo-2,3-dihydrofuran-5-acetate <=> 3-Oxoadipate. 2-Oxo-2,3-dihydrofuran-5-acetate + H2O <=> 3-Oxoadipate (R02991, EC 3.1.1.24). Catalysed by 3-oxoadipate enol-lactonase: LTT66_07055.
  Benzyl alcohol <=> Benzaldehyde. Benzyl alcohol + NAD+ <=> Benzaldehyde + NADH + H+ (R01763, EC 1.1.1.90). Catalysed by aryl-alcohol dehydrogenase: LTT66_28955.
  Acetaldehyde <=> Acetate. Acetaldehyde + NAD+ + H2O <=> Acetate + NADH + H+ (R00710, EC 1.2.1.3). Catalysed by aldehyde dehydrogenase (NAD+): LTT66_10680, LTT66_27600, LTT66_27835, LTT66_35110.
  Acetaldehyde <=> Acetate. Acetaldehyde + NADP+ + H2O <=> Acetate + NADPH + H+ (R00711, EC 1.2.1.5, 1.2.1.-). Catalysed by aldehyde dehydrogenase (NAD(P)+): LTT66_13320; aldehyde dehydrogenase: LTT66_36855.
  Glycolate <=> Glyoxylate. Glycolate + Oxygen <=> Glyoxylate + Hydrogen peroxide (R00475, EC 1.1.3.15). Catalysed by glycolate dehydrogenase FAD-linked subunit: LTT66_06420.
  Glycolate <=> Glyoxylate. Glycolate + Acceptor <=> Glyoxylate + Reduced acceptor (R00476, EC 1.1.99.14). Catalysed by glycolate dehydrogenase FAD-linked subunit: LTT66_06420.
  Succinate + 2-Hydroxy-2,4-pentadienoate <=> 2-Hydroxy-6-oxonona-2,4-diene-1,9-dioate. 2-Hydroxy-2,4-pentadienoate + Succinate <=> 2-Hydroxy-6-oxonona-2,4-diene-1,9-dioate + H2O (R02603, EC 3.7.1.14). Catalysed by 2-hydroxy-6-oxonona-2,4-dienedioate hydrolase: LTT66_14835, LTT66_34690, LTT66_34730.
  Fumarate + Acetoacetate <=> 4-Fumarylacetoacetate. Acetoacetate + Fumarate <=> 4-Fumarylacetoacetate + H2O (R01364, EC 3.7.1.2). Catalysed by fumarylacetoacetase: fahA (LTT66_09685).
  (S)-Malate <=> Glyoxylate. (S)-Malate + CoA <=> Acetyl-CoA + H2O + Glyoxylate (R00472, EC 2.3.3.9). Catalysed by malate synthase: LTT66_35935.
  Pyruvate <=> Phosphoenolpyruvate. ATP + Pyruvate <=> ADP + Phosphoenolpyruvate (R00200, EC 2.7.1.40). Catalysed by pyruvate kinase: pyk (LTT66_01805).
  Phosphoenolpyruvate <=> Enolpyruvoyl-2-diphospho-5'-guanosine. Phosphoenolpyruvate + GTP <=> Enolpyruvoyl-2-diphospho-5'-guanosine + Diphosphate (R12646, EC 2.7.7.105). Catalysed by 2-phospho-L-lactate/phosphoenolpyruvate guanylyltransferase: cofC.
  Enolpyruvoyl-2-diphospho-5'-guanosine + 7,8-Didemethyl-8-hydroxy-5-deazariboflavin <=> Dehydro coenzyme F420-0. Enolpyruvoyl-2-diphospho-5'-guanosine + 7,8-Didemethyl-8-hydroxy-5-deazariboflavin <=> GMP + Dehydro coenzyme F420-0 (R12648, EC 2.7.8.28). Catalysed by LPPG:FO 2-phospho-L-lactate transferase: cofD.
  Dehydro coenzyme F420-0 <=> Coenzyme F420-0. Coenzyme F420-0 + FMN <=> Dehydro coenzyme F420-0 + Reduced FMN (R12720, EC 1.3.8.17). Catalysed by dehydro coenzyme F420 reductase / coenzyme F420-0:L-glutamate ligase / coenzyme F420-1:gamma-L-glutamate ligase: LTT66_19775.
  Pyruvate <=> Acetyl-CoA. Pyruvate + CoA + NAD+ <=> Acetyl-CoA + CO2 + NADH + H+ (R00209, EC 1.2.1.104). Catalysed by pyruvate dehydrogenase E1 component subunit alpha: pdhA (LTT66_32260); pyruvate dehydrogenase E1 component subunit beta: LTT66_32265; pyruvate dehydrogenase E1 component: aceE (LTT66_03350); dihydrolipoyl dehydrogenase: lpdA (LTT66_09445); pyruvate dehydrogenase E2 component (dihydrolipoyllysine-residue acetyltransferase): sucB (LTT66_02885), LTT66_32270.
  Succinate semialdehyde <=> Succinate. Succinate semialdehyde + NAD+ + H2O <=> Succinate + NADH + H+ (R00713, EC 1.2.1.16). Catalysed by succinate-semialdehyde dehydrogenase / glutarate-semialdehyde dehydrogenase: LTT66_17225, LTT66_23885, LTT66_26520, LTT66_30430, LTT66_35090.
  Succinate semialdehyde <=> Succinate. Succinate semialdehyde + NADP+ + H2O <=> Succinate + NADPH + H+ (R00714, EC 1.2.1.16, 1.2.1.79). Catalysed by succinate-semialdehyde dehydrogenase / glutarate-semialdehyde dehydrogenase: LTT66_17225, LTT66_23885, LTT66_26520, LTT66_30430, LTT66_35090.
  (S)-3-Hydroxybutanoyl-CoA <=> Acetoacetyl-CoA. (S)-3-Hydroxybutanoyl-CoA + NADP+ <=> Acetoacetyl-CoA + NADPH + H+ (R01976, EC 1.1.1.157). Catalysed by 3-hydroxybutyryl-CoA dehydrogenase: LTT66_09150, LTT66_15400.
  Oxaloacetate <=> Phosphoenolpyruvate. GTP + Oxaloacetate <=> GDP + Phosphoenolpyruvate + CO2 (R00431, EC 4.1.1.32). Catalysed by phosphoenolpyruvate carboxykinase (GTP): LTT66_10700, LTT66_29235.
  Oxaloacetate <=> Phosphoenolpyruvate. ITP + Oxaloacetate <=> IDP + Phosphoenolpyruvate + CO2 (R00726, EC 4.1.1.32). Catalysed by phosphoenolpyruvate carboxykinase (GTP): LTT66_10700, LTT66_29235.
  L-Glutamate <=> L-Glutamine. 2 L-Glutamate + NADP+ <=> L-Glutamine + 2-Oxoglutarate + NADPH + H+ (R00114, EC 1.4.1.13). Catalysed by glutamate synthase (NADPH) large chain: gltB; glutamate synthase (NADPH) small chain: LTT66_13100.
  L-Glutamate <=> 2-Oxoglutarate. L-Glutamate + NAD+ + H2O <=> 2-Oxoglutarate + Ammonia + NADH + H+ (R00243, EC 1.4.1.2). Catalysed by glutamate dehydrogenase: LTT66_04680, LTT66_05010.
  2-Oxoglutarate <=> Succinyl-CoA. 2-Oxoglutarate + CoA + NAD+ <=> Succinyl-CoA + CO2 + NADH + H+ (R08549, EC 1.2.1.105). Catalysed by dihydrolipoyl dehydrogenase: lpdA; multifunctional 2-oxoglutarate metabolism enzyme: LTT66_19410.
  L-Glutamate <=> 4-Aminobutanoate. L-Glutamate <=> 4-Aminobutanoate + CO2 (R00261, EC 4.1.1.15). Catalysed by glutamate decarboxylase: LTT66_15965.
  4-Aminobutanoate <=> Succinate semialdehyde. 4-Aminobutanoate + 2-Oxoglutarate <=> Succinate semialdehyde + L-Glutamate (R01648, EC 2.6.1.19). Catalysed by 4-aminobutyrate aminotransferase: LTT66_23880.
  L-Glutamate <=> L-Glutamyl-tRNA(Glu). tRNA(Glu) + L-Glutamate + ATP <=> L-Glutamyl-tRNA(Glu) + Diphosphate + AMP (R05578, EC 6.1.1.17). Catalysed by glutamyl-tRNA synthetase: gluQRS (LTT66_14020), gltX (LTT66_22865).
  L-Glutamyl-tRNA(Glu) <=> (S)-4-Amino-5-oxopentanoate. L-Glutamyl-tRNA(Glu) + NADPH + H+ <=> (S)-4-Amino-5-oxopentanoate + tRNA(Glu) + NADP+ (R04109, EC 1.2.1.70). Catalysed by glutamyl-tRNA reductase: LTT66_08790.
  (S)-4-Amino-5-oxopentanoate <=> 5-Aminolevulinate. 5-Aminolevulinate <=> (S)-4-Amino-5-oxopentanoate (R02272, EC 5.4.3.8). Catalysed by glutamate-1-semialdehyde 2,1-aminomutase: hemL (LTT66_08725).
  5-Aminolevulinate <=> Porphobilinogen. 2 5-Aminolevulinate <=> Porphobilinogen + 2 H2O (R00036, EC 4.2.1.24). Catalysed by porphobilinogen synthase: hemB (LTT66_08760).
  Porphobilinogen <=> Hydroxymethylbilane. 4 Porphobilinogen + H2O <=> Hydroxymethylbilane + 4 Ammonia (R00084, EC 2.5.1.61). Catalysed by hydroxymethylbilane synthase: hemC (LTT66_08785).
  Hydroxymethylbilane <=> Uroporphyrinogen III. Hydroxymethylbilane <=> Uroporphyrinogen III + H2O (R03165, EC 4.2.1.75). Catalysed by uroporphyrinogen-III synthase: LTT66_20255; uroporphyrinogen III methyltransferase / synthase: LTT66_08780.
  Uroporphyrinogen III <=> Precorrin 2. 2 S-Adenosyl-L-methionine + Uroporphyrinogen III <=> 2 S-Adenosyl-L-homocysteine + Precorrin 2 (R03194, EC 2.1.1.107). Catalysed by uroporphyrin-III C-methyltransferase / precorrin-2 dehydrogenase / sirohydrochlorin ferrochelatase: cobA (LTT66_23740); uroporphyrinogen III methyltransferase / synthase: LTT66_08780.
  Precorrin 2 <=> Sirohydrochlorin. Precorrin 2 + NAD+ <=> Sirohydrochlorin + NADH + H+ (R03947, EC 1.3.1.76). Catalysed by uroporphyrin-III C-methyltransferase / precorrin-2 dehydrogenase / sirohydrochlorin ferrochelatase: cobA.
  Isocitrate <=> Glyoxylate. Isocitrate <=> Succinate + Glyoxylate (R00479, EC 4.1.3.1). Catalysed by isocitrate/methylisocitrate lyase: aceA.
  3-Phospho-D-glycerate <=> 3-Phosphonooxypyruvate. 3-Phospho-D-glycerate + NAD+ <=> 3-Phosphonooxypyruvate + NADH + H+ (R01513, EC 1.1.1.95). Catalysed by D-3-phosphoglycerate dehydrogenase / 2-oxoglutarate reductase: serA (LTT66_12530), serA (LTT66_22845).
  D-Fructose 6-phosphate <=> D-Erythrose 4-phosphate. D-Fructose 6-phosphate + Orthophosphate <=> Acetyl phosphate + D-Erythrose 4-phosphate + H2O (R00761, EC 4.1.2.22). Catalysed by xylulose-5-phosphate/fructose-6-phosphate phosphoketolase: LTT66_04615.
  D-Fructose 6-phosphate <=> D-Fructose 1,6-bisphosphate. Diphosphate + D-Fructose 6-phosphate <=> Orthophosphate + D-Fructose 1,6-bisphosphate (R00764, EC 2.7.1.90). Catalysed by ATP-dependent phosphofructokinase / diphosphate-dependent phosphofructokinase: LTT66_22590.
  D-Ribose 5-phosphate <=> 5-Phospho-alpha-D-ribose 1-diphosphate. ATP + D-Ribose 5-phosphate <=> AMP + 5-Phospho-alpha-D-ribose 1-diphosphate (R01049, EC 2.7.6.1). Catalysed by ribose-phosphate pyrophosphokinase: LTT66_17730.
  L-Serine <=> 5,10-Methylenetetrahydromethanopterin. L-Serine + 5,6,7,8-Tetrahydromethanopterin <=> 5,10-Methylenetetrahydromethanopterin + Glycine + H2O (R09099, EC 2.1.2.1). Catalysed by glycine hydroxymethyltransferase: LTT66_18620, LTT66_21650.
  2-Phospho-D-glycerate <=> 3-Phospho-D-glycerate (R01518, EC 5.4.2.11). Catalysed by 2,3-bisphosphoglycerate-dependent phosphoglycerate mutase: LTT66_08900, LTT66_30095.
  alpha-D-Glucose 6-phosphate <=> beta-D-Fructose 6-phosphate (R02740, EC 5.3.1.9). Catalysed by glucose-6-phosphate isomerase: pgi.
  Homogentisate <=> 4-Maleylacetoacetate. Homogentisate + Oxygen <=> 4-Maleylacetoacetate (R02519, EC 1.13.11.5). Catalysed by homogentisate 1,2-dioxygenase: LTT66_09680.
  Maleylpyruvate <=> 3-Fumarylpyruvate (R03868, EC 5.2.1.4). Catalysed by maleylpyruvate isomerase: LTT66_13870.
  2,3-Dihydroxybenzoate <=> 3-Carboxy-2-hydroxymuconate semialdehyde. 2,3-Dihydroxybenzoate + Oxygen <=> 3-Carboxy-2-hydroxymuconate semialdehyde (R01507, EC 1.13.11.14). Catalysed by 2,3-dihydroxy-p-cumate/2,3-dihydroxybenzoate 3,4-dioxygenase: LTT66_32645.
  S-(Hydroxymethyl)glutathione <=> S-Formylglutathione. S-(Hydroxymethyl)glutathione + NAD+ <=> S-Formylglutathione + NADH + H+ (R06983, EC 1.1.1.284). Catalysed by S-(hydroxymethyl)glutathione dehydrogenase / alcohol dehydrogenase: LTT66_03425.
  D-Gluconic acid <=> 6-Phospho-D-gluconate. ATP + D-Gluconic acid <=> ADP + 6-Phospho-D-gluconate (R01737, EC 2.7.1.12). Catalysed by gluconokinase: LTT66_36985.
  L-Aspartate 4-semialdehyde <=> (2S,4S)-4-Hydroxy-2,3,4,5-tetrahydrodipicolinate. L-Aspartate 4-semialdehyde + Pyruvate <=> (2S,4S)-4-Hydroxy-2,3,4,5-tetrahydrodipicolinate + H2O (R10147, EC 4.3.3.7). Catalysed by 4-hydroxy-tetrahydrodipicolinate synthase: dapA (LTT66_00475), dapA (LTT66_24090), LTT66_32760.
  Ectoine <=> 5-Hydroxyectoine. Ectoine + 2-Oxoglutarate + Oxygen <=> 5-Hydroxyectoine + Succinate + CO2 (R08050, EC 1.14.11.55). Catalysed by ectoine hydroxylase: thpD (LTT66_28280).
  Pimeloyl-CoA <=> 6-Carboxyhex-2-enoyl-CoA. Pimeloyl-CoA + NAD+ <=> 6-Carboxyhex-2-enoyl-CoA + NADH + H+ (R05311, EC 1.3.1.62). Catalysed by pimeloyl-CoA dehydrogenase large subunit: LTT66_19535; pimeloyl-CoA dehydrogenase small subunit: LTT66_10295.
  3-Hydroxypimeloyl-CoA <=> 3-Oxopimeloyl-CoA. 3-Hydroxypimeloyl-CoA + NAD+ <=> 3-Oxopimeloyl-CoA + NADH + H+ (R05305, EC 1.1.1.35). Catalysed by 3-hydroxyacyl-CoA dehydrogenase / enoyl-CoA hydratase / 3-hydroxybutyryl-CoA epimerase: LTT66_14130.
  3-Oxopimeloyl-CoA <=> Glutaryl-CoA. 3-Oxopimeloyl-CoA + CoA <=> Glutaryl-CoA + Acetyl-CoA (R05586, EC 2.3.1.16). Catalysed by acetyl-CoA acyltransferase: LTT66_15540, LTT66_15680, LTT66_02085, LTT66_06890, LTT66_11060, LTT66_19865, LTT66_21910, LTT66_34245.
  Urate <=> 5-Hydroxyisourate. Urate + Oxygen + H2O <=> 5-Hydroxyisourate + Hydrogen peroxide (R02106, EC 1.7.3.3). Catalysed by urate oxidase: pucL (LTT66_09200).
  5-Hydroxyisourate <=> 5-Hydroxy-2-oxo-4-ureido-2,5-dihydro-1H-imidazole-5-carboxylate. 5-Hydroxyisourate + H2O <=> 5-Hydroxy-2-oxo-4-ureido-2,5-dihydro-1H-imidazole-5-carboxylate (R06601, EC 3.5.2.17). Catalysed by 5-hydroxyisourate hydrolase: uraH (LTT66_09205).
  5-Hydroxy-2-oxo-4-ureido-2,5-dihydro-1H-imidazole-5-carboxylate <=> (S)-Allantoin. 5-Hydroxy-2-oxo-4-ureido-2,5-dihydro-1H-imidazole-5-carboxylate <=> (S)-Allantoin + CO2 (R06604, EC 4.1.1.97). Catalysed by 2-oxo-4-hydroxy-4-carboxy-5-ureidoimidazoline decarboxylase: uraD (LTT66_09210), LTT66_14935.
  (S)-Allantoin <=> Allantoate. (S)-Allantoin + H2O <=> Allantoate (R02425, EC 3.5.2.5). Catalysed by allantoinase: puuE (LTT66_09170).
  Allantoate <=> (S)-Ureidoglycolate + Urea. Allantoate + H2O <=> (S)-Ureidoglycolate + Urea (R02422, EC 3.5.3.4). Catalysed by allantoicase: alc (LTT66_09175).
  Urea <=> HCO3- + Ammonia. Urea + 2 H2O <=> HCO3- + 2 Ammonia (R13420, EC 3.5.1.5). Catalysed by urease subunit alpha: LTT66_35810; urease subunit beta: LTT66_35815; urease subunit gamma: LTT66_35820.
  Ammonia <=> L-Glutamine. ATP + L-Glutamate + Ammonia <=> ADP + Orthophosphate + L-Glutamine (R00253, EC 6.3.1.2). Catalysed by glutamine synthetase: glnA (LTT66_03035), glnA (LTT66_03130), LTT66_04335, LTT66_21955.
  (S)-Allantoin <=> (R)(-)-Allantoin (R03925, EC 5.1.99.3). Catalysed by allantoin racemase: LTT66_01330.
  1,3,7-Trimethyluric acid <=> 3,6,8-Trimethylallantoin. 1,3,7-Trimethyluric acid + Oxygen + 2 H2O <=> 3,6,8-Trimethylallantoin + CO2 + Hydrogen peroxide (R07981, EC 1.7.3.3). Catalysed by urate oxidase: pucL.
  Acrylic acid <=> Acrylamide. Acrylic acid + Ammonia <=> Acrylamide + H2O (R05551, EC 3.5.1.4). Catalysed by amidase: LTT66_00160, LTT66_03930, LTT66_05570, LTT66_14990, LTT66_31555.
  3'-Phosphoadenylyl sulfate <=> Adenylyl sulfate. 3'-Phosphoadenylyl sulfate + H2O <=> Adenylyl sulfate + Orthophosphate (R00508, EC 3.1.3.7). Catalysed by bifunctional oligoribonuclease and PAP phosphatase NrnA: LTT66_23820.
  O-Succinyl-L-homoserine + Hydrogen sulfide <=> L-Homocysteine + Succinate (R01288, EC 2.5.1.48). Catalysed by cystathionine gamma-synthase: LTT66_18535.
  Hydrogen sulfide <=> Polysulfide. n Hydrogen sulfide + n Quinone <=> Polysulfide + n Hydroquinone (R10152, EC 1.8.5.4). Catalysed by sulfide:quinone oxidoreductase: LTT66_28475.
  Thiosulfate <=> Sulfite. Thiosulfate + Cyanide ion <=> Sulfite + Thiocyanate (R01931, EC 2.8.1.1). Catalysed by thiosulfate/3-mercaptopyruvate sulfurtransferase: LTT66_06310, LTT66_06510, LTT66_16135.
  D-Glucose 1-phosphate <=> UDP-glucose. UTP + D-Glucose 1-phosphate <=> Diphosphate + UDP-glucose (R00289, EC 2.7.7.9). Catalysed by UTP--glucose-1-phosphate uridylyltransferase: LTT66_02345, LTT66_17440.
  UDP-glucose <=> UDP-glucuronate. UDP-glucose + H2O + 2 NAD+ <=> UDP-glucuronate + 2 NADH + 2 H+ (R00286, EC 1.1.1.22). Catalysed by UDPglucose 6-dehydrogenase: LTT66_10310, LTT66_12120.
  O-Phospho-L-serine <=> L-Serine. O-Phospho-L-serine + H2O <=> L-Serine + Orthophosphate (R00582, EC 3.1.3.3). Catalysed by phosphoserine phosphatase: serB (LTT66_22265).
  (R)-Lactate <=> Pyruvate. (R)-Lactate + NAD+ <=> Pyruvate + NADH + H+ (R00704, EC 1.1.1.28). Catalysed by D-lactate dehydrogenase: LTT66_33015.
  Ethanol <=> Acetaldehyde. Ethanol + NADP+ <=> Acetaldehyde + NADPH + H+ (R00746, EC 1.1.1.2). Catalysed by alcohol dehydrogenase (NADP+): LTT66_09110.
  Ethanol <=> Acetaldehyde. Ethanol + NAD+ <=> Acetaldehyde + NADH + H+ (R00754, EC 1.1.1.1). Catalysed by alcohol dehydrogenase: LTT66_26080; S-(hydroxymethyl)glutathione dehydrogenase / alcohol dehydrogenase: LTT66_03425; alcohol dehydrogenase, propanol-preferring: LTT66_20670, LTT66_36100.
  D-Fructose 1-phosphate <=> Glycerone phosphate. D-Fructose 1-phosphate <=> Glycerone phosphate + D-Glyceraldehyde (R02568, EC 4.1.2.13). Catalysed by fructose-bisphosphate aldolase, class II: LTT66_09295, fbaA.
  beta-D-Glucose <=> beta-D-Glucose 6-phosphate. ATP + beta-D-Glucose <=> ADP + beta-D-Glucose 6-phosphate (R01600, EC 2.7.1.2). Catalysed by glucokinase: LTT66_02670, LTT66_04880, LTT66_08905, LTT66_09280.
  beta-D-Glucose <=> beta-D-Glucose 6-phosphate. Polyphosphate + beta-D-Glucose <=> Polyphosphate + beta-D-Glucose 6-phosphate (R02187, EC 2.7.1.63). Catalysed by polyphosphate glucokinase: LTT66_24720.
  alpha-D-Glucose <=> alpha-D-Glucose 6-phosphate. ATP + alpha-D-Glucose <=> ADP + alpha-D-Glucose 6-phosphate (R01786, EC 2.7.1.2). Catalysed by glucokinase: LTT66_02670, LTT66_04880, LTT66_08905, LTT66_09280.
  alpha-D-Glucose <=> alpha-D-Glucose 6-phosphate. Polyphosphate + alpha-D-Glucose <=> Polyphosphate + alpha-D-Glucose 6-phosphate (R02189, EC 2.7.1.63). Catalysed by polyphosphate glucokinase: LTT66_24720.
  D-Glucose 1-phosphate <=> alpha-D-Glucose 6-phosphate (R00959, EC 5.4.2.2). Catalysed by phosphoglucomutase: pgm (LTT66_21055).
  Butanal <=> Butanoyl-CoA. Butanal + CoA + NAD+ <=> Butanoyl-CoA + NADH + H+ (R01172, EC 1.2.1.10). Catalysed by acetaldehyde dehydrogenase: LTT66_15380, LTT66_28990, LTT66_34605.
  myo-Inositol <=> 2,4,6/3,5-Pentahydroxycyclohexanone. myo-Inositol + NAD+ <=> 2,4,6/3,5-Pentahydroxycyclohexanone + NADH + H+ (R01183, EC 1.1.1.18). Catalysed by myo-inositol 2-dehydrogenase / D-chiro-inositol 1-dehydrogenase: LTT66_22755.
  2,4,6/3,5-Pentahydroxycyclohexanone <=> 3D-3,5/4-Trihydroxycyclohexane-1,2-dione. 2,4,6/3,5-Pentahydroxycyclohexanone <=> 3D-3,5/4-Trihydroxycyclohexane-1,2-dione + H2O (R02782, EC 4.2.1.44). Catalysed by inosose dehydratase: LTT66_22765.
  3D-3,5/4-Trihydroxycyclohexane-1,2-dione <=> 5-Deoxy-D-glucuronate. 3D-3,5/4-Trihydroxycyclohexane-1,2-dione + H2O <=> 5-Deoxy-D-glucuronate (R08603, EC 3.7.1.22). Catalysed by 3D-(3,5/4)-trihydroxycyclohexane-1,2-dione acylhydrolase (decyclizing): iolD (LTT66_22800).
  5-Deoxy-D-glucuronate <=> 2-Deoxy-5-keto-D-gluconic acid (R08503, EC 5.3.1.30). Catalysed by 5-deoxy-glucuronate isomerase: iolB (LTT66_22795).
  2-Deoxy-5-keto-D-gluconic acid <=> 2-Deoxy-5-keto-D-gluconic acid 6-phosphate. 2-Deoxy-5-keto-D-gluconic acid + ATP <=> 2-Deoxy-5-keto-D-gluconic acid 6-phosphate + ADP (R05661, EC 2.7.1.92). Catalysed by 5-dehydro-2-deoxygluconokinase: iolC (LTT66_22785).
  Benzoyl phosphate <=> Benzoate. Benzoyl phosphate + H2O <=> Benzoate + Orthophosphate (R01421, EC 3.6.1.7). Catalysed by acylphosphatase: LTT66_23115.
  Cholesterol <=> Cholest-4-en-3-one. Cholesterol + Oxygen <=> Cholest-4-en-3-one + Hydrogen peroxide (R01459, EC 1.1.3.6). Catalysed by cholesterol oxidase: LTT66_14260, LTT66_29975, LTT66_31090, LTT66_36030, LTT66_36480.
  Cholest-4-en-3-one <=> Delta4-Dafachronic acid. Cholest-4-en-3-one + 6 Reduced ferredoxin + 6 H+ + 3 Oxygen <=> Delta4-Dafachronic acid + 6 Oxidized ferredoxin + 4 H2O (R11357, EC 1.14.15.29). Catalysed by cholest-4-en-3-one 26-monooxygenase: LTT66_03460, LTT66_15685, LTT66_31145.
  Delta4-Dafachronic acid <=> (25S)-3-Oxocholest-4-en-26-oyl-CoA. ATP + Delta4-Dafachronic acid + CoA <=> AMP + Diphosphate + (25S)-3-Oxocholest-4-en-26-oyl-CoA (R10770, EC 6.2.1.42). Catalysed by 3-oxocholest-4-en-26-oate---CoA ligase: LTT66_00995, LTT66_15740.
  (25R)-3-Oxocholest-4-en-26-oate <=> (25R)-3-Oxocholest-4-en-26-oyl-CoA. (25R)-3-Oxocholest-4-en-26-oate + ATP + CoA <=> (25R)-3-Oxocholest-4-en-26-oyl-CoA + AMP + Diphosphate (R13461, EC 6.2.1.42). Catalysed by 3-oxocholest-4-en-26-oate---CoA ligase: LTT66_00995, LTT66_15740.
  Pyridoxine <=> Pyridoxal. Pyridoxine + NADP+ <=> Pyridoxal + NADPH + H+ (R01708, EC 1.1.1.65). Catalysed by pyridoxine 4-dehydrogenase: LTT66_16875.
  Pyridoxamine <=> Pyridoxal. Pyridoxamine + H2O + Oxygen <=> Pyridoxal + Ammonia + Hydrogen peroxide (R01710, EC 1.4.3.5). Catalysed by pyridoxamine 5'-phosphate oxidase: pdxH (LTT66_16585).
